L-aspartate degradation III (anaerobic) in an organism or community that the file does not name
Subsystem of Coproplasma_avistercoris_corn_gapFilled_adapted (ParkinsonLab/Chicken_microbiome), a genome-scale metabolic model of an organism or community that the file does not name. It holds 3 reactions and 1 gene.

- ATP + L-Glutamate + NH3 → H+ + ADP + Phosphate + L-Glutamine in the cytosol. L-Glutamate:ammonia ligase (ADP-forming) (EC 6.3.1.2), encoded by k141_692_9732_7666. KEGG R00253; MetaNetX MNXR100024.
- ATP + NH3 + Undecaprenyl-diphospho-N-acetylmuramoyl-(N-acetylglucosamine)-L-alanyl-D-glutamyl-L-lysyl-D-alanyl-D-alanine → H+ + ADP + Phosphate + Undecaprenyl-diphospho-N-acetylmuramoyl-(N-acetylglucosamine)-L-alanyl-D-glutaminyl-L-lysyl-D-alanyl-D-alanine in the cytosol. glutamine synthetase, putative (EC 6.3.1.2), encoded by k141_692_9732_7666.
- ATP + NH3 + Undecaprenyl-diphospho-N-acetylmuramoyl--N-acetylglucosamine-L-ala-D-glu-meso-2-6-diaminopimeloyl-D-ala-D-ala → H+ + ADP + Phosphate + Undecaprenyl-diphospho-N-acetylmuramoyl-(N-acetylglucosamine)-L-alanyl-D-glutaminyl-meso-2,6-diaminopimeloyl-D-alanyl-D-alanine in the cytosol. glutamine synthetase, putative (EC 6.3.1.2), encoded by k141_692_9732_7666.